Tryptophan metabolism in an organism or community that the file does not name
Subsystem of 1496.5988.PATRIC.KEGGprot.bhi (csbl/cdifficile_diet_interactions), a genome-scale metabolic model of an organism or community that the file does not name. It holds 10 reactions and 11 genes.
The model file names no subsystems; reactions are grouped by the subsystem or pathway that their identifiers have in BiGG, VMH, KEGG or MetaCyc, so a group may be only a fragment of its pathway.
Identifiers like lrs:PX52LOC_04805 are KEGG genes, often of other species, which seem to stand in for this genome's matching genes.

- 3-Indoleacetonitrile + 2 H2O <-> Indoleacetate + NH3 in the cytosol. 3-Indoleacetonitrile aminohydrolase (EC 3.5.5.1), encoded by lrs:PX52LOC_04805 or cdf:CD630_28420.
- Indoleacetaldehyde + H2O + NAD <-> NADH + 2 H+ + Indoleacetate in the cytosol. Indole-3-acetaldehyde:NAD+ oxidoreductase (EC 1.2.1.3), encoded by cdf:CD630_22060.
- 2 3-Hydroxyanthranilate + 4 O2 -> 2 O2- + Cinnavalininate + 2 H2O2 + 2 H+ in the cytosol. Hydorogen-peroxide:hydrogen-peroxide oxidoreductase (EC 1.11.1.21, 1.11.1.6), encoded by rsa:RSal33209_0845.
- Indole-3-acetamide + H2O -> NH3 + Indoleacetate in the cytosol. Indole Acetamide Hydrolase (EC 3.5.1.4), encoded by fbt:D770_25305 or lagg:B0E33_10030 or vei:Veis_0353.
- N-Formylkynurenine + H2O <-> L-Kynurenine + Formate + H+ in the cytosol. Arylformamidase (EC 3.5.1.9), encoded by pdc:CDIF630_02175.
- 5-Hydroxy-N-formylkynurenine + H2O <-> 5-Hydroxykynurenine + Formate + H+ in the cytosol. Aryl-formylamine amidohydrolase (EC 3.5.1.9), encoded by pdc:CDIF630_02175.
- Formylanthranilate + H2O <-> Formate + H+ + Anthranilate in the cytosol. N-Formylanthranilate amidohydrolase (EC 3.5.1.9), encoded by pdc:CDIF630_02175.
- o-Aminomuconate + H2O -> 4-Oxalocrotonate + NH3 in the cytosol. 2-Aminomuconate Aminohydrolase (EC 3.5.99.5), encoded by mau:Micau_4936 or sufl:FIL70_14010.
- Serotonin + Acetyl-CoA -> N-Acetylserotonin + CoA + H+ in the cytosol. Acetyl-CoA:aralkylamine N-acetyltransferase (EC 2.3.1.87), encoded by pprf:DPRO_3122.
- 5-Hydroxyindoleacetaldehyde + H2O + NAD <-> 5-Hydroxyindoleacetate + NADH + 2 H+ in the cytosol. 5-Hydroxyindoleacetaldehyde:NAD+ oxidoreductase (EC 1.2.1.3), encoded by cdf:CD630_22060.

Genes: lrs:PX52LOC_04805, cdf:CD630_28420, rsa:RSal33209_0845, fbt:D770_25305, lagg:B0E33_10030, vei:Veis_0353, pdc:CDIF630_02175, mau:Micau_4936, sufl:FIL70_14010, pprf:DPRO_3122, cdf:CD630_22060